Sphingolipid metabolism in Escherichia coli DEC2C
Subsystem of AGORA2 Escherichia coli DEC2C, a genome-scale metabolic model of Escherichia coli DEC2C, version 2.01. It holds 13 reactions and 8 genes.

reaction | equation | compartment | EC | gene rule | PMID
AGAGGCERH: N-Acetyl-D-galactosaminyl-(N-acetylneuraminyl)-D-galactosyl-D-glucosylceramide Hydrolase | N-Acetyl-D-galactosaminyl-1,4-beta-N-acetylneuraminyl-2,3-alpha-D- galactosyl-1,4-beta-D-glucosylceramide + H2O ⇌ N-acetylneuraminate + GA2 | cytosol | - | WP_000871489.1 | -
DGALGCH: (N-Acetylneuraminyl)-D-galactosyl-D-glucosylceramide hydrolase | beta-D-Galactosyl-1,4-beta-D-glucosylceramide + N-acetylneuraminate ⇌ alpha-N-acetylneuraminosyl-(2->3)-beta-D-galactosyl-(1->4)-beta-D-glucosylceramide(1-) + H2O | cytosol | - | WP_000871489.1 | -
BGBGCGH: beta-D-Galactosyl-1,4-beta-D-glucosylceramide galactohydrolase | beta-D-Galactosyl-1,4-beta-D-glucosylceramide + H2O ⇌ D-Galactose + D-glucosyl-N-acylsphingosine | cytosol | - | WP_000177862.1 or BF07_RS22695 | -
BGSLGCGH: beta-D-Galactosyl-1,4-beta-D-glucosylceramide galactohydrolase | beta-D-Galactosyl-1,4-beta-D-glucosylceramide + H2O ⇌ beta D-Galactose + D-glucosyl-N-acylsphingosine | cytosol | - | BF07_RS22695 or WP_000177862.1 | -
HMR_0767: Phosphatidate Phosphatase | ceramide 1-phosphate(2-) + H2O → N-acylsphingosine + phosphate | cytosol | 3.1.3.4 | WP_001298457.1 | -
SMS: Sphingomyelin Synthase (Homo Sapiens) | N-acylsphingosine + Phosphatidylcholine → diglyceride + sphingomyelin betaine | cytosol | - | WP_000461632.1 | -
HMR_0795: Sphingomyelin Phosphodiesterase | H2O + sphingomyelin betaine → choline phosphate(1-) + N-acylsphingosine + H+ | cytosol | 3.1.4.12 | BF07_RS01535 | -
r0789: S-Adenosyl-L-Methionine:Phosphodimethylethanolamine N-Methyltransferase | Phosphodimethylethanolamine + S-Adenosyl-L-methionine ⇌ S-Adenosyl-L-homocysteine + choline phosphate(1-) | cytosol | 2.1.1.103 | WP_000139094.1 | -
r0788: S-Adenosyl-L-Methionine:Methylethanolamine Phosphate N-Methyltransferase | N-methylethanolaminium phosphate(1-) + S-Adenosyl-L-methionine ⇌ Phosphodimethylethanolamine + S-Adenosyl-L-homocysteine + 2 H+ | cytosol | 2.1.1.103 | WP_000139094.1 | -
HMR_0775: Phosphatidate Phosphatase | H2O + sphingosine 1-phosphate(1-) → phosphate + sphingosine(1+) | cytosol | 3.1.3.4 | WP_001298457.1 | -
NEU21: Sialidase, Cytosol (Neu2) | N-acetylneuraminosyl-D-galactosyl-N-acetyl-D-galactosaminyl-(N-acetylneuraminosyl)-D-galactosyl-D-glucosylceramide dianion + H2O → N-acetylneuraminate + ganglioside GM1 | cytosol | - | WP_000871489.1 | -
SERPT: Serine C-Palmitoyltransferase | H+ + Palmitoyl-CoA (n-C16:0CoA) + L-serine → (2S)-1-hydroxy-3-oxooctadecan-2-aminium + CO2 + CoA | cytosol | 2.3.1.50 | WP_000184860.1 | -
r0787: 3-Sn-Phosphatidate Phosphohydrolase Sphingolipid Metabolism | H2O + (2S,3R)-2-azaniumyl-3-hydroxyoctadecyl phosphate → phosphate + sphinganine(1+) | cytosol | 3.1.3.4 | WP_001298457.1 | -

Genes: WP_000871489.1, WP_000177862.1, BF07_RS22695, WP_001298457.1, BF07_RS01535, WP_000184860.1, WP_000461632.1, WP_000139094.1